BiGGr 562_59215: Reactions with no subsystem (part 1 of 5)
Organism: Escherichia coli (genome 562.59215)
579 reactions and 249 genes.

1. Glycogen synthase (ADPGlc) (__Ecoli_panGEMs__GLCS1)
   ADP alpha-D-glucoside(2-) -> ADP(3-) + Glycogen + hydron  (cytosol)
   Genes: OOONHCIN_04166

2. Glycogen phosphorylase (__Ecoli_panGEMs__GLCP)
   Glycogen + hydrogenphosphate -> D-glucopyranose 1-phosphate(2-)  (cytosol)
   Genes: OOONHCIN_04165 or OOONHCIN_04151

3. Maltodextrin phosphorylase (maltoheptaose) (__Ecoli_panGEMs__MLTP3)
   Maltoheptaose + hydrogenphosphate <-> D-glucopyranose 1-phosphate(2-) + Maltohexaose  (cytosol)
   Genes: OOONHCIN_04151

4. Maltodextrin phosphorylase (maltohexaose) (__Ecoli_panGEMs__MLTP2)
   Maltohexaose + hydrogenphosphate <-> D-glucopyranose 1-phosphate(2-) + Maltopentaose  (cytosol)
   Genes: OOONHCIN_04151

5. Maltodextrin glucosidase (maltopentaose) (__Ecoli_panGEMs__MLTG3)
   water + Maltopentaose -> D-glucopyranose + Maltotetraose  (cytosol)
   Genes: OOONHCIN_03199

6. Maltodextrin glucosidase (maltotetraose) (__Ecoli_panGEMs__MLTG2)
   water + Maltotetraose -> D-glucopyranose + Maltotriose  (cytosol)
   Genes: OOONHCIN_03199

7. Maltodextrin glucosidase (maltotriose) (__Ecoli_panGEMs__MLTG1)
   water + Maltotriose -> D-glucopyranose + maltose  (cytosol)
   Genes: OOONHCIN_03199

8. Amylomaltase (maltopentaose) (__Ecoli_panGEMs__AMALT3)
   maltose + Maltopentaose -> D-glucopyranose + Maltohexaose  (cytosol)
   Genes: OOONHCIN_04150

9. Maltodextrin glucosidase (maltohexaose) (__Ecoli_panGEMs__MLTG4)
   water + Maltohexaose -> D-glucopyranose + Maltopentaose  (cytosol)
   Genes: OOONHCIN_03199

10. Maltodextrin phosphorylase (maltopentaose) (__Ecoli_panGEMs__MLTP1)
   Maltopentaose + hydrogenphosphate <-> D-glucopyranose 1-phosphate(2-) + Maltotetraose  (cytosol)
   Genes: OOONHCIN_04151

11. Amylomaltase (maltotetraose) (__Ecoli_panGEMs__AMALT2)
   maltose + Maltotetraose -> D-glucopyranose + Maltopentaose  (cytosol)
   Genes: OOONHCIN_04150

12. Amylomaltase (maltohexaose) (__Ecoli_panGEMs__AMALT4)
   maltose + Maltohexaose -> D-glucopyranose + Maltoheptaose  (cytosol)
   Genes: OOONHCIN_04150

13. Maltodextrin glucosidase (maltoheptaose) (__Ecoli_panGEMs__MLTG5)
   water + Maltoheptaose -> D-glucopyranose + Maltohexaose  (cytosol)
   Genes: OOONHCIN_03199

14. Amylomaltase (maltotriose) (__Ecoli_panGEMs__AMALT1)
   maltose + Maltotriose -> D-glucopyranose + Maltotetraose  (cytosol)
   Genes: OOONHCIN_04150

15. 1,4-alpha-glucan branching enzyme (glycogen -> bglycogen) (__Ecoli_panGEMs__GLBRAN2)
   Glycogen -> Branching glycogen  (cytosol)
   Genes: OOONHCIN_04169

16. Glycogen phosphorylase (__Ecoli_panGEMs__GLCP2)
   Branching glycogen + hydrogenphosphate -> D-glucopyranose 1-phosphate(2-)  (cytosol)
   Genes: OOONHCIN_04151 or OOONHCIN_04165

17. 1,4-alpha-glucan branching enzyme (glycogen -> bglycogen) (__Ecoli_panGEMs__GLBRAN2:2)
   Branching glycogen -> Glycogen  (cytosol)
   Genes: OOONHCIN_04168

18. Biomass reaction (__Ecoli_panGEMs__BIOMASS_Ec_iML1515_WT_75p37M)
   0.000223 (6R)-10-formyltetrahydrofolate(2-) [cytosol] + 0.000223 2-demethylmenaquinol-8 [cytosol] + 2.5e-05 di-mu-sulfido-diiron(2+) [cytosol] + 0.000248 tetra-mu3-sulfido-tetrairon(2+) [cytosol] + 0.000223 5-Methyltetrahydrofolate [cytosol] + 0.000279 acetyl-CoA(4-) [cytosol] + 0.000223 cobamamide [cytosol] + 0.499149 L-alanine [cytosol] + 0.000223 (S)-S-adenosyl-L-methionine [cytosol] + 0.28742 L-argininium(1+) [cytosol] + 0.234232 L-asparagine [cytosol] + 0.234232 L-aspartate(1-) [cytosol] + 75.5522 ATP(4-) [cytosol] + 2e-06 biotinate [cytosol] + 0.004952 calcium(2+) [cytosol] + 0.000223 chorismate(2-) [cytosol] + 0.004952 chloride [cytosol] + 0.002944 Cardiolipin (tetrahexadecanoyl, n-C16:0) [periplasm] + 0.00229 Cardiolipin (tetrahexadec-9-enoyl, n-C16:1) [periplasm] + 0.00118 Cardiolipin (tetraoctadec-11-enoyl, n-C18:1) [periplasm] + 0.000168 coenzyme A(4-) [cytosol] + 2.4e-05 cobalt(2+) [cytosol] + 0.008151 Core oligosaccharide lipid A [extracellular space] + 0.129799 CTP(4-) [cytosol] + 0.000674 copper(2+) [cytosol] + 0.088988 L-cysteine zwitterion [cytosol] + 0.024805 dATP(4-) [cytosol] + 0.025612 dCTP(4-) [cytosol] + 0.025612 dGTP(4-) [cytosol] + 0.024805 dTTP(4-) [cytosol] + 0.000223 enterobactin [cytosol] + 0.000223 Flavin adenine dinucleotide oxidized [cytosol] + 0.006388 iron(2+) [cytosol] + 0.007428 iron(3+) [cytosol] + 0.255712 L-glutamine [cytosol] + 0.255712 L-glutamate(1-) [cytosol] + 0.595297 glycine [cytosol] + 0.154187 Glycogen [cytosol] + 0.000223 glutathionate(1-) [cytosol] + 0.209121 GTP(4-) [cytosol] + 70.0288 water [cytosol] + 0.000223 ferroheme o(2-) [cytosol] + 0.092056 L-histidine zwitterion [cytosol] + 0.282306 L-isoleucine zwitterion [cytosol] + 0.18569 potassium(1+) [cytosol] + 0.437778 L-leucine zwitterion [cytosol] + 3e-06 Lipoate (protein bound) [cytosol] + 0.333448 L-lysinium(1+) [cytosol] + 3.1e-05 malonyl-CoA(5-) [cytosol] + 0.149336 L-methionine [cytosol] + 0.008253 magnesium(2+) [cytosol] + 0.000223 (6R)-5,10-methylenetetrahydrofolate(2-) [cytosol] + 0.000658 manganese(2+) [cytosol] + 7e-06 molybdate [cytosol] + 7e-06 Molybdopterin cytosine dinucleotide [cytosol] + 7e-06 Molybdopterin guanine dinucleotide [cytosol] + 0.000223 menaquinol-8 [cytosol] + 0.001345 Two linked disacharide tripeptide murein units (uncrosslinked, middle of chain) [periplasm] + 0.000605 Two disacharide linked murein units, tripeptide crosslinked tetrapeptide (A2pm->D-ala) (middle of chain) [periplasm] + 0.005381 Two linked disacharide tetrapeptide murein units (uncrosslinked, middle of chain) [periplasm] + 0.005448 Two disacharide linked murein units, tetrapeptide corsslinked tetrapeptide (A2pm->D-ala) (middle of chain) [periplasm] + 0.000673 Three disacharide linked murein units (tetrapeptide crosslinked tetrapeptide (A2pm->D-ala) & tetrapeptide corsslinked tetrapeptide (A2pm->D-ala)) (middle of chain) [periplasm] + 0.001787 NAD(1-) [cytosol] + 4.5e-05 NADH(2-) [cytosol] + 0.000112 NADP(3-) [cytosol] + 0.000335 NADPH(4-) [cytosol] + 0.012379 ammonium [cytosol] + 0.000307 nickel(2+) [cytosol] + 0.044164 1,2-dihexadecanoyl-sn-glycero-3-phosphoethanolamine zwitterion [periplasm] + 0.03435 Phosphatidylethanolamine (dihexadec-9enoyl, n-C16:1) [periplasm] + 0.017704 Phosphatidylethanolamine (dioctadec-11-enoyl, n-C18:1) [periplasm] + 0.010599 Phosphatidylglycerol (dihexadecanoyl, n-C16:0) [periplasm] + 0.008244 Phosphatidylglycerol (dihexadec-9-enoyl, n-C16:1) [periplasm] + 0.004249 Phosphatidylglycerol (dioctadec-11-enoyl, n-C18:1) [periplasm] + 0.180021 L-phenylalanine zwitterion [cytosol] + 0.000223 ferroheme b(2-) [cytosol] + 0.214798 L-proline [cytosol] + 0.03327 1,4-butanediammonium [cytosol] + 0.000223 pyridoxal 5'-phosphate(2-) [cytosol] + 0.000223 ubiquinol-8 [cytosol] + 0.000223 riboflavin [cytosol] + 0.209684 L-serine [cytosol] + 0.000223 siroheme(8-) [cytosol] + 0.004126 sulfate [cytosol] + 0.006744 spermidine(3+) [cytosol] + 9.8e-05 succinyl-CoA(5-) [cytosol] + 0.000223 (6S)-5,6,7,8-tetrahydrofolate(2-) [cytosol] + 0.000223 thiamine(1+) diphosphate(3-) [cytosol] + 0.246506 L-threonine zwitterion [cytosol] + 0.055234 L-tryptophan zwitterion [cytosol] + 0.133993 L-tyrosine [cytosol] + 5.5e-05 ditrans,polycis-undecaprenyl diphosphate(3-) [cytosol] + 0.140101 UTP(4-) [cytosol] + 0.411184 L-valine zwitterion [cytosol] + 0.000324 zinc(2+) [cytosol] -> 75.3772 ADP(3-) [cytosol] + 75.3772 hydron [cytosol] + 75.3732 hydrogenphosphate [cytosol] + 0.749831 diphosphate(3-) [cytosol]

19. Ribonucleoside-diphosphate reductase (ADP) (__Ecoli_panGEMs__RNDR1)
   ADP(3-) + Reduced thioredoxin -> dADP(3-) + water + Oxidized thioredoxin  (cytosol)
   Genes: (OOONHCIN_00594 and OOONHCIN_00990 and OOONHCIN_00989) or (OOONHCIN_04539 and OOONHCIN_00990 and OOONHCIN_00989)

20. Thioredoxin reductase (NADPH) (__Ecoli_panGEMs__TRDR)
   hydron + NADPH(4-) + Oxidized thioredoxin -> NADP(3-) + Reduced thioredoxin  (cytosol)
   Genes: (OOONHCIN_02639 and OOONHCIN_04539) or (OOONHCIN_00594 and OOONHCIN_02639)

21. Ribonucleoside-diphosphate reductase (CDP) (__Ecoli_panGEMs__RNDR3)
   CDP(3-) + Reduced thioredoxin -> dCDP(3-) + water + Oxidized thioredoxin  (cytosol)
   Genes: (OOONHCIN_04539 and OOONHCIN_00990 and OOONHCIN_00989) or (OOONHCIN_00594 and OOONHCIN_00990 and OOONHCIN_00989)

22. Ribonucleoside-diphosphate reductase (UDP) (__Ecoli_panGEMs__RNDR4)
   Reduced thioredoxin + UDP(3-) -> dUDP(3-) + water + Oxidized thioredoxin  (cytosol)
   Genes: (OOONHCIN_04539 and OOONHCIN_00990 and OOONHCIN_00989) or (OOONHCIN_00990 and OOONHCIN_00989 and OOONHCIN_00594)

23. Phosphoadenylyl-sulfate reductase (thioredoxin) (__Ecoli_panGEMs__PAPSR)
   3'-phosphonato-5'-adenylyl sulfate(4-) + Reduced thioredoxin -> 2 hydron + adenosine 3',5'-bismonophosphate(4-) + sulfite + Oxidized thioredoxin  (cytosol)
   Genes: (OOONHCIN_00594 and OOONHCIN_00430) or (OOONHCIN_04539 and OOONHCIN_00430)

24. FMN adenylyltransferase (__Ecoli_panGEMs__FMNAT)
   ATP(4-) + FMN + hydron -> Flavin adenine dinucleotide oxidized + diphosphate(3-)  (cytosol)
   Genes: OOONHCIN_03625

25. Glutamyl-tRNA reductase (__Ecoli_panGEMs__GLUTRR)
   L-Glutamyl-tRNA(Glu) + hydron + NADPH(4-) -> (S)-4-amino-5-oxopentanoic acid + NADP(3-) + TRNA (Glu)  (cytosol)
   Genes: OOONHCIN_02323

26. Glutamyl-tRNA synthetase (__Ecoli_panGEMs__GLUTRS)
   ATP(4-) + L-glutamate(1-) + TRNA (Glu) -> adenosine 5'-monophosphate(2-) + L-Glutamyl-tRNA(Glu) + diphosphate(3-)  (cytosol)
   Genes: OOONHCIN_00838

27. glutamate dehydrogenase (NADP) (GLUDy_1)
   L-glutamate(1-) + water + NADP(3-) <-> 2-oxoglutarate(2-) + hydron + NADPH(4-) + ammonium  (cytosol)
   Genes: OOONHCIN_01732 or (OOONHCIN_03957 and OOONHCIN_03956)
   Rhea 11612

28. Beta-ketoacyl-ACP synthase (__Ecoli_panGEMs__KAS14)
   Acetyl-ACP + hydron + Malonyl-[acyl-carrier protein] -> Acyl carrier protein + Acetoacetyl-ACP + carbon dioxide  (cytosol)
   Genes: OOONHCIN_00902 or OOONHCIN_02426

29. Acyl-[acyl-carrier-protein] synthetase (n-C14:0) (__Ecoli_panGEMs__AACPS1)
   Acyl carrier protein + ATP(4-) + tetradecanoate -> adenosine 5'-monophosphate(2-) + Myristoyl-ACP (n-C14:0ACP) + diphosphate(3-)  (cytosol)
   Genes: OOONHCIN_02427 and OOONHCIN_00343

30. Endotoxin Synthesis (myristoyl transferase) (__Ecoli_panGEMs__EDTXS2)
   KDO(2)-lipid IV(A) with laurate + Myristoyl-ACP (n-C14:0ACP) -> Acyl carrier protein + (Kdo)2-lipid A(6-) (E. coli)  (cytosol)
   Genes: OOONHCIN_01587

31. Malonyl-CoA-ACP transacylase (__Ecoli_panGEMs__MCOATA)
   Acyl carrier protein + malonyl-CoA(5-) <-> coenzyme A(4-) + Malonyl-[acyl-carrier protein]  (cytosol)
   Genes: OOONHCIN_02427 and OOONHCIN_02429

32. Malonyl-ACP decarboxylase (__Ecoli_panGEMs__MACPD)
   hydron + Malonyl-[acyl-carrier protein] -> Acetyl-ACP + carbon dioxide  (cytosol)
   Genes: OOONHCIN_00902

33. Acetyl-CoA ACP transacylase (__Ecoli_panGEMs__ACOATA)
   Acyl carrier protein + acetyl-CoA(4-) <-> Acetyl-ACP + coenzyme A(4-)  (cytosol)
   Genes: OOONHCIN_02427 and OOONHCIN_02430

34. Acyl-carrier protein synthase (__Ecoli_panGEMs__ACPS1)
   Apoprotein + coenzyme A(4-) -> Acyl carrier protein + hydron + adenosine 3',5'-bismonophosphate(4-)  (cytosol)
   Genes: OOONHCIN_00616 or OOONHCIN_04210

35. Acyl-[acyl-carrier-protein] synthetase  (n-C14:1) (__Ecoli_panGEMs__AACPS2)
   Acyl carrier protein + ATP(4-) + myristoleate -> adenosine 5'-monophosphate(2-) + diphosphate(3-) + Cis-tetradec-7-enoyl-[acyl-carrier protein] (n-C14:1)  (cytosol)
   Genes: OOONHCIN_02427 and OOONHCIN_00343

36. 3-oxoacyl-[acyl-carrier-protein] synthase (n-C16:1) (__Ecoli_panGEMs__3OAS161)
   hydron + Malonyl-[acyl-carrier protein] + Cis-tetradec-7-enoyl-[acyl-carrier protein] (n-C14:1) -> 3-oxo-cis-palm-9-eoyl-[acyl-carrier protein] + Acyl carrier protein + carbon dioxide  (cytosol)
   Genes: OOONHCIN_00902

37. 3-oxoacyl-[acyl-carrier-protein] reductase (n-C16:1) (__Ecoli_panGEMs__3OAR161)
   3-oxo-cis-palm-9-eoyl-[acyl-carrier protein] + hydron + NADPH(4-) -> (R)-3-hydroxy-cis-palm-9-eoyl-[acyl-carrier protein] + NADP(3-)  (cytosol)
   Genes: OOONHCIN_02428

38. 3-hydroxyacyl-[acyl-carrier-protein] dehydratase (n-C16:1) (__Ecoli_panGEMs__3HAD161)
   (R)-3-hydroxy-cis-palm-9-eoyl-[acyl-carrier protein] -> water + Trans-3-cis-9-palmitoleoyl-[acyl-carrier protein]  (cytosol)
   Genes: OOONHCIN_02565 or OOONHCIN_03418

39. Enoyl-[acyl-carrier-protein] reductase (NADH) (n-C16:1) (__Ecoli_panGEMs__EAR161x)
   hydron + NADH(2-) + Trans-3-cis-9-palmitoleoyl-[acyl-carrier protein] -> Cis-hexadec-9-enoyl-[acyl-carrier protein] (n-C16:1) + NAD(1-)  (cytosol)
   Genes: OOONHCIN_02238

40. Endotoxin Synthesis (palmitoleoyl ACP) (__Ecoli_panGEMs__EDTXS3)
   Cis-hexadec-9-enoyl-[acyl-carrier protein] (n-C16:1) + (KDO)2-lipid IVA(6-) -> Acyl carrier protein + KDO(2)-lipid IV(A) with palmitoleoyl  (cytosol)
   Genes: OOONHCIN_00860

41. Acyl-[acyl-carrier-protein] synthetase  (n-C16:0) (__Ecoli_panGEMs__AACPS3)
   Acyl carrier protein + ATP(4-) + hexadecanoate -> adenosine 5'-monophosphate(2-) + Palmitoyl-ACP (n-C16:0ACP) + diphosphate(3-)  (cytosol)
   Genes: OOONHCIN_02427 and OOONHCIN_00343

42. Glycerol-3-phosphate acyltransferase (C16:0) (__Ecoli_panGEMs__G3PAT160)
   sn-glycerol 3-phosphate(2-) + Palmitoyl-ACP (n-C16:0ACP) -> 1-palmitoyl-sn-glycerol 3-phosphate(2-) + Acyl carrier protein  (cytosol)
   Genes: OOONHCIN_02427 and OOONHCIN_04833

43. 1-hexadecanoyl-sn-glycerol 3-phosphate O-acyltransferase (n-C16:0) (__Ecoli_panGEMs__AGPAT160)
   1-palmitoyl-sn-glycerol 3-phosphate(2-) + Palmitoyl-ACP (n-C16:0ACP) -> Acyl carrier protein + 1,2-dihexadecanoyl-sn-glycerol-3-phosphate(2-)  (cytosol)
   Genes: OOONHCIN_00207

44. Acyl-[acyl-carrier-protein] synthetase  (n-C16:1) (__Ecoli_panGEMs__AACPS4)
   Acyl carrier protein + ATP(4-) + palmitoleate -> adenosine 5'-monophosphate(2-) + Cis-hexadec-9-enoyl-[acyl-carrier protein] (n-C16:1) + diphosphate(3-)  (cytosol)
   Genes: OOONHCIN_00343 and OOONHCIN_02427

45. 3-oxoacyl-[acyl-carrier-protein] synthase (n-C18:1) (__Ecoli_panGEMs__3OAS181)
   hydron + Cis-hexadec-9-enoyl-[acyl-carrier protein] (n-C16:1) + Malonyl-[acyl-carrier protein] -> 3-oxo-cis-vacc-11-enoyl-[acyl-carrier protein] + Acyl carrier protein + carbon dioxide  (cytosol)
   Genes: OOONHCIN_02426

46. 3-oxoacyl-[acyl-carrier-protein] reductase (n-C18:1) (__Ecoli_panGEMs__3OAR181)
   3-oxo-cis-vacc-11-enoyl-[acyl-carrier protein] + hydron + NADPH(4-) -> (R)-3-hydroxy-cis-vacc-11-enoyl-[acyl-carrier protein] + NADP(3-)  (cytosol)
   Genes: OOONHCIN_02428

47. 3-hydroxyacyl-[acyl-carrier-protein] dehydratase (n-C18:1) (__Ecoli_panGEMs__3HAD181)
   (R)-3-hydroxy-cis-vacc-11-enoyl-[acyl-carrier protein] -> water + Trans-3-cis-11-vacceoyl-[acyl-carrier protein]  (cytosol)
   Genes: OOONHCIN_02565 or OOONHCIN_03418

48. Enoyl-[acyl-carrier-protein] reductase (NADH) (n-C18:1) (__Ecoli_panGEMs__EAR181x)
   hydron + NADH(2-) + Trans-3-cis-11-vacceoyl-[acyl-carrier protein] -> NAD(1-) + Cis-octadec-11-enoyl-[acyl-carrier protein] (n-C18:1)  (cytosol)
   Genes: OOONHCIN_02238

49. Glycerol-3-phosphate acyltransferase (C18:1) (__Ecoli_panGEMs__G3PAT181)
   sn-glycerol 3-phosphate(2-) + Cis-octadec-11-enoyl-[acyl-carrier protein] (n-C18:1) -> 1-octadec-11-enoyl-sn-glycerol 3-phosphate + Acyl carrier protein  (cytosol)
   Genes: OOONHCIN_02427 and OOONHCIN_04833

50. 1-octadec-7-enoyl-sn-glycerol 3-phosphate O-acyltransferase (n-C18:1) (__Ecoli_panGEMs__AGPAT181)
   1-octadec-11-enoyl-sn-glycerol 3-phosphate + Cis-octadec-11-enoyl-[acyl-carrier protein] (n-C18:1) -> Acyl carrier protein + 1,2-dioctadec-11-enoyl-sn-glycerol 3-phosphate  (cytosol)
   Genes: OOONHCIN_00207

51. UDP-N-acetylglucosamine acyltransferase (__Ecoli_panGEMs__UAGAAT)
   (R)-3-Hydroxytetradecanoyl-[acyl-carrier protein] + UDP-N-acetyl-alpha-D-glucosamine(2-) <-> Acyl carrier protein + UDP-3-O-[(3R)-3-hydroxytetradecanoyl]-N-acetylglucosamine(2-)  (cytosol)
   Genes: OOONHCIN_02427 and OOONHCIN_03417

52. Acyl-[acyl-carrier-protein] synthetase  (n-C18:1) (__Ecoli_panGEMs__AACPS5)
   Acyl carrier protein + ATP(4-) + oleate -> adenosine 5'-monophosphate(2-) + Cis-octadec-11-enoyl-[acyl-carrier protein] (n-C18:1) + diphosphate(3-)  (cytosol)
   Genes: OOONHCIN_02427 and OOONHCIN_00343

53. Acyl-(acyl carrier protein):phosphate acyltransferase (C18:1) (__Ecoli_panGEMs__ACPPAT181)
   hydron + Cis-octadec-11-enoyl-[acyl-carrier protein] (n-C18:1) + hydrogenphosphate -> Acyl carrier protein + Octadecanoyl-phosphate (n-C18:1)  (cytosol)
   Genes: OOONHCIN_02427 and OOONHCIN_02431

54. Acyl-[acyl-carrier-protein] synthetase  (n-C10:0) (__Ecoli_panGEMs__AACPS8)
   Acyl carrier protein + ATP(4-) + decanoate -> adenosine 5'-monophosphate(2-) + Decanoyl-ACP (n-C10:0ACP) + diphosphate(3-)  (cytosol)
   Genes: OOONHCIN_02427 and OOONHCIN_00343

55. 3-oxoacyl-[acyl-carrier-protein] synthase (n-C12:0) (__Ecoli_panGEMs__3OAS120)
   Decanoyl-ACP (n-C10:0ACP) + hydron + Malonyl-[acyl-carrier protein] -> 3-Oxododecanoyl-[acyl-carrier protein] + Acyl carrier protein + carbon dioxide  (cytosol)
   Genes: OOONHCIN_02426 or OOONHCIN_00902

56. 3-oxoacyl-[acyl-carrier-protein] reductase (n-C12:0) (__Ecoli_panGEMs__3OAR120)
   3-Oxododecanoyl-[acyl-carrier protein] + hydron + NADPH(4-) <-> (R)-3-Hydroxydodecanoyl-[acyl-carrier protein] + NADP(3-)  (cytosol)
   Genes: OOONHCIN_02428

57. 3-hydroxyacyl-[acyl-carrier-protein] dehydratase (n-C12:0) (__Ecoli_panGEMs__3HAD120)
   (R)-3-Hydroxydodecanoyl-[acyl-carrier protein] -> water + Trans-Dodec-2-enoyl-[acyl-carrier protein]  (cytosol)
   Genes: OOONHCIN_03418 or OOONHCIN_02565

58. Enoyl-[acyl-carrier-protein] reductase (NADPH) (n-C12:0) (__Ecoli_panGEMs__EAR120y)
   hydron + NADPH(4-) + Trans-Dodec-2-enoyl-[acyl-carrier protein] -> Dodecanoyl-ACP (n-C12:0ACP) + NADP(3-)  (cytosol)
   Genes: OOONHCIN_02238

59. Endotoxin Synthesis (lauroyl transferase) (__Ecoli_panGEMs__EDTXS1)
   Dodecanoyl-ACP (n-C12:0ACP) + (KDO)2-lipid IVA(6-) -> Acyl carrier protein + KDO(2)-lipid IV(A) with laurate  (cytosol)
   Genes: OOONHCIN_02467

60. Acyl-[acyl-carrier-protein] synthetase  (n-C8:0) (__Ecoli_panGEMs__AACPS9)
   Acyl carrier protein + ATP(4-) + octanoate -> adenosine 5'-monophosphate(2-) + Octanoyl-ACP (n-C8:0ACP) + diphosphate(3-)  (cytosol)
   Genes: OOONHCIN_02427 and OOONHCIN_00343

61. 3-oxoacyl-[acyl-carrier-protein] synthase (n-C10:0) (__Ecoli_panGEMs__3OAS100)
   hydron + Malonyl-[acyl-carrier protein] + Octanoyl-ACP (n-C8:0ACP) -> 3-Oxodecanoyl-[acyl-carrier protein] + Acyl carrier protein + carbon dioxide  (cytosol)
   Genes: OOONHCIN_00902 or OOONHCIN_02426

62. 3-oxoacyl-[acyl-carrier-protein] reductase (n-C10:0) (__Ecoli_panGEMs__3OAR100)
   3-Oxodecanoyl-[acyl-carrier protein] + hydron + NADPH(4-) <-> (R)-3-Hydroxydecanoyl-[acyl-carrier protein] + NADP(3-)  (cytosol)
   Genes: OOONHCIN_02428

63. 3-hydroxyacyl-[acyl-carrier-protein] dehydratase (n-C10:0) (__Ecoli_panGEMs__3HAD100)
   (R)-3-Hydroxydecanoyl-[acyl-carrier protein] -> water + Trans-Dec-2-enoyl-[acyl-carrier protein]  (cytosol)
   Genes: OOONHCIN_02565 or OOONHCIN_03418

64. Trans-2-decenoyl-ACP isomerase (__Ecoli_panGEMs__T2DECAI)
   Trans-Dec-2-enoyl-[acyl-carrier protein] <-> Cis-dec-3-enoyl-[acyl-carrier protein] (n-C10:1)  (cytosol)
   Genes: OOONHCIN_02565

65. 3-oxoacyl-[acyl-carrier-protein] synthase (n-C12:1) (__Ecoli_panGEMs__3OAS121)
   Cis-dec-3-enoyl-[acyl-carrier protein] (n-C10:1) + hydron + Malonyl-[acyl-carrier protein] -> 3-oxo-cis-dodec-5-enoyl-[acyl-carrier protein] + Acyl carrier protein + carbon dioxide  (cytosol)
   Genes: OOONHCIN_00902

66. 3-oxoacyl-[acyl-carrier-protein] reductase (n-C12:1) (__Ecoli_panGEMs__3OAR121)
   3-oxo-cis-dodec-5-enoyl-[acyl-carrier protein] + hydron + NADPH(4-) -> (R)-3-hydroxy-cis-dodec-5-enoyl-[acyl-carrier protein] + NADP(3-)  (cytosol)
   Genes: OOONHCIN_02428

67. 3-hydroxyacyl-[acyl-carrier-protein] dehydratase (n-C12:1) (__Ecoli_panGEMs__3HAD121)
   (R)-3-hydroxy-cis-dodec-5-enoyl-[acyl-carrier protein] -> water + Trans-3-cis-5-dodecenoyl-[acyl-carrier protein]  (cytosol)
   Genes: OOONHCIN_02565 or OOONHCIN_03418

68. Enoyl-[acyl-carrier-protein] reductase (NADPH) (n-C12:1) (__Ecoli_panGEMs__EAR121y)
   hydron + NADPH(4-) + Trans-3-cis-5-dodecenoyl-[acyl-carrier protein] -> Cis-dodec-5-enoyl-[acyl-carrier protein] (n-C12:1) + NADP(3-)  (cytosol)
   Genes: OOONHCIN_02238

69. 3-oxoacyl-[acyl-carrier-protein] synthase (n-C14:1) (__Ecoli_panGEMs__3OAS141)
   Cis-dodec-5-enoyl-[acyl-carrier protein] (n-C12:1) + hydron + Malonyl-[acyl-carrier protein] -> 3-oxo-cis-myristol-7-eoyl-[acyl-carrier protein] + Acyl carrier protein + carbon dioxide  (cytosol)
   Genes: OOONHCIN_00902

70. 3-oxoacyl-[acyl-carrier-protein] reductase (n-C14:1) (__Ecoli_panGEMs__3OAR141)
   3-oxo-cis-myristol-7-eoyl-[acyl-carrier protein] + hydron + NADPH(4-) -> (R)-3-hydroxy-cis-myristol-7-eoyl-[acyl-carrier protein] + NADP(3-)  (cytosol)
   Genes: OOONHCIN_02428

71. 3-hydroxyacyl-[acyl-carrier-protein] dehydratase (n-C14:1) (__Ecoli_panGEMs__3HAD141)
   (R)-3-hydroxy-cis-myristol-7-eoyl-[acyl-carrier protein] -> water + Trans-3-cis-7-myristoleoyl-[acyl-carrier protein]  (cytosol)
   Genes: OOONHCIN_02565 or OOONHCIN_03418

72. Enoyl-[acyl-carrier-protein] reductase (NADPH) (n-C14:1) (__Ecoli_panGEMs__EAR141y)
   hydron + NADPH(4-) + Trans-3-cis-7-myristoleoyl-[acyl-carrier protein] -> NADP(3-) + Cis-tetradec-7-enoyl-[acyl-carrier protein] (n-C14:1)  (cytosol)
   Genes: OOONHCIN_02238

73. Glycerol-3-phosphate acyltransferase (C14:1) (__Ecoli_panGEMs__G3PAT141)
   sn-glycerol 3-phosphate(2-) + Cis-tetradec-7-enoyl-[acyl-carrier protein] (n-C14:1) -> 1-tetradec-7-enoyl-sn-glycerol 3-phosphate + Acyl carrier protein  (cytosol)
   Genes: OOONHCIN_02427 and OOONHCIN_04833

74. 1-tetradec-7-enoyl-sn-glycerol 3-phosphate O-acyltransferase (n-C14:1) (__Ecoli_panGEMs__AGPAT141)
   1-tetradec-7-enoyl-sn-glycerol 3-phosphate + Cis-tetradec-7-enoyl-[acyl-carrier protein] (n-C14:1) -> Acyl carrier protein + 1,2-ditetradec-7-enoyl-sn-glycerol 3-phosphate  (cytosol)
   Genes: OOONHCIN_00207

75. Acyl-[acyl-carrier-protein] synthetase  (n-C18:0) (__Ecoli_panGEMs__AACPS6)
   Acyl carrier protein + ATP(4-) + octadecanoate -> adenosine 5'-monophosphate(2-) + Octadecanoyl-ACP (n-C18:0ACP) + diphosphate(3-)  (cytosol)
   Genes: OOONHCIN_02427 and OOONHCIN_00343

76. Glycerol-3-phosphate acyltransferase (C18:0) (__Ecoli_panGEMs__G3PAT180)
   sn-glycerol 3-phosphate(2-) + Octadecanoyl-ACP (n-C18:0ACP) -> 1-stearoyl-sn-glycero-3-phosphate(2-) + Acyl carrier protein  (cytosol)
   Genes: OOONHCIN_02427 and OOONHCIN_04833

77. 1-octadecanoyl-sn-glycerol 3-phosphate O-acyltransferase (n-C18:0) (__Ecoli_panGEMs__AGPAT180)
   1-stearoyl-sn-glycero-3-phosphate(2-) + Octadecanoyl-ACP (n-C18:0ACP) -> Acyl carrier protein + 1,2-dioctadecanoyl-sn-glycerol 3-phosphate  (cytosol)
   Genes: OOONHCIN_00207

78. Acyl-[acyl-carrier-protein] synthetase  (n-C12:0) (__Ecoli_panGEMs__AACPS7)
   Acyl carrier protein + ATP(4-) + dodecanoate -> adenosine 5'-monophosphate(2-) + Dodecanoyl-ACP (n-C12:0ACP) + diphosphate(3-)  (cytosol)
   Genes: OOONHCIN_02427 and OOONHCIN_00343

79. 1-tetradecanoyl-sn-glycerol 3-phosphate O-acyltransferase (n-C12:0) (__Ecoli_panGEMs__AGPAT120)
   1-lauroyl-sn-glycerol 3-phosphate(2-) + Dodecanoyl-ACP (n-C12:0ACP) -> Acyl carrier protein + 1,2-didodecanoyl-sn-glycerol 3-phosphate  (cytosol)
   Genes: OOONHCIN_00207

80. Phosphatidate phosphatase (n-C12:0) (__Ecoli_panGEMs__PAPA120)
   water + 1,2-didodecanoyl-sn-glycerol 3-phosphate -> 1,2-dilauroyl-sn-glycerol + hydrogenphosphate  (cytosol)
   Genes: OOONHCIN_02249

81. Diacylglycerol kinase (n-C12:0) (__Ecoli_panGEMs__DAGK120)
   1,2-dilauroyl-sn-glycerol + ATP(4-) -> ADP(3-) + hydron + 1,2-didodecanoyl-sn-glycerol 3-phosphate  (cytosol)
   Genes: OOONHCIN_04834

82. CDP-diacylglycerol synthetase (n-C12:0) (__Ecoli_panGEMs__DASYN120)
   CTP(4-) + hydron + 1,2-didodecanoyl-sn-glycerol 3-phosphate -> CDP-1,2-didodecanoylglycerol + diphosphate(3-)  (cytosol)
   Genes: OOONHCIN_02080

83. Phosphatidylglycerol synthase (n-C12:0) (__Ecoli_panGEMs__PGSA120)
   CDP-1,2-didodecanoylglycerol + sn-glycerol 3-phosphate(2-) -> cytidine 5'-monophosphate(2-) + hydron + Phosphatidylglycerophosphate (didodecanoyl, n-C12:0)  (cytosol)
   Genes: OOONHCIN_01408

84. Phosphatidylglycerol phosphate phosphatase (n-C14:0) (__Ecoli_panGEMs__PGPP120)
   water + Phosphatidylglycerophosphate (didodecanoyl, n-C12:0) -> Phosphatidylglycerol (didodecanoyl, n-C12:0) + hydrogenphosphate  (cytosol)
   Genes: OOONHCIN_03184 or OOONHCIN_02249

85. Lysophospholipase L2 (acyltransferase, 2-acyl-glycerophosphoglycerol, n-C12:0) (__Ecoli_panGEMs__LPLIPAL2ATG120)
   2-Acyl-sn-glycero-3-phosphoglycerol (n-C12:0) + Phosphatidylglycerol (didodecanoyl, n-C12:0) -> Acyl phosphatidylglycerol (n-C12:0) + sn-glycero-3-phosphoglycerol(1-)  (cytosol)
   Genes: OOONHCIN_04584

86. Lysophospholipase L2 (acyltransferase, 2-acyl-glycerophosphoethanolamine, n-C12:0) (__Ecoli_panGEMs__LPLIPAL2ATE120)
   2-Acyl-sn-glycero-3-phosphoethanolamine (n-C12:0) + Phosphatidylglycerol (didodecanoyl, n-C12:0) -> Acyl phosphatidylglycerol (n-C12:0) + glycerophosphatidylethanolamine  (cytosol)
   Genes: OOONHCIN_04584

87. FAD reductase (__Ecoli_panGEMs__FADRx)
   Flavin adenine dinucleotide oxidized + hydron + NADH(2-) -> FADH2(2-) + NAD(1-)  (cytosol)
   Genes: OOONHCIN_04607

88. Fe(III) reduction (__Ecoli_panGEMs__FE3Ri)
   FADH2(2-) + 2 iron(3+) -> Flavin adenine dinucleotide oxidized + 2 iron(2+) + 2 hydron  (cytosol)
   Genes: OOONHCIN_04607

89. Sirohydrochlorin ferrochelatase (__Ecoli_panGEMs__SHCHF)
   iron(2+) + Sirohydrochlorin -> 3 hydron + siroheme(8-)  (cytosol)
   Genes: OOONHCIN_04101

90. FMN reductase (__Ecoli_panGEMs__FMNRx2)
   FMN + hydron + NADPH(4-) -> FMNH2(2-) + NADP(3-)  (cytosol)
   Genes: OOONHCIN_04607 or OOONHCIN_02582 or (OOONHCIN_00428 and OOONHCIN_00429)

91. FMNH2-dependent monooxygenase (__Ecoli_panGEMs__FDMO)
   FMNH2(2-) + isethionate + dioxygen -> FMN + (Z)-1,2-ethenediol + water + hydron + sulfite  (cytosol)
   Genes: OOONHCIN_02584

92. Acid phosphatase (FMN) (__Ecoli_panGEMs__ACP1_FMN)
   FMN + water -> hydrogenphosphate + riboflavin  (cytosol)
   Genes: OOONHCIN_04571 or OOONHCIN_03146 or OOONHCIN_02683

93. Riboflavin kinase (__Ecoli_panGEMs__RBFK)
   ATP(4-) + riboflavin -> ADP(3-) + FMN + hydron  (cytosol)
   Genes: OOONHCIN_03625

94. FMN reductase (__Ecoli_panGEMs__FMNRx)
   FMN + hydron + NADH(2-) -> FMNH2(2-) + NAD(1-)  (cytosol)
   Genes: OOONHCIN_02582 or OOONHCIN_04607

95. FMNH2-dependent monooxygenase (ethanesulfonate) (__Ecoli_panGEMs__FDMO3)
   ethanesulfonate + FMNH2(2-) + dioxygen -> acetaldehyde + FMN + water + hydron + sulfite  (cytosol)
   Genes: OOONHCIN_02584

96. 5,10-methylenetetrahydrofolate reductase (NADH) (__Ecoli_panGEMs__MTHFR2)
   2 hydron + (6R)-5,10-methylenetetrahydrofolate(2-) + NADH(2-) -> 5-Methyltetrahydrofolate + NAD(1-)  (cytosol)
   Genes: OOONHCIN_04719

97. Methionine synthase (__Ecoli_panGEMs__METS)
   5-Methyltetrahydrofolate + L-homocysteine zwitterion -> hydron + L-methionine + (6S)-5,6,7,8-tetrahydrofolate(2-)  (cytosol)
   Genes: OOONHCIN_04806 or OOONHCIN_04588

98. Beta-ketoacyl-ACP synthase (2) (__Ecoli_panGEMs__KAS15)
   acetyl-CoA(4-) + hydron + Malonyl-[acyl-carrier protein] -> Acetoacetyl-ACP + carbon dioxide + coenzyme A(4-)  (cytosol)
   Genes: OOONHCIN_02430

99. 3-oxoacyl-[acyl-carrier-protein] reductase (n-C4:0) (__Ecoli_panGEMs__3OAR40)
   Acetoacetyl-ACP + hydron + NADPH(4-) <-> (3R)-3-Hydroxyacyl-[acyl-carrier protein] + NADP(3-)  (cytosol)
   Genes: OOONHCIN_02428

100. 3-hydroxyacyl-[acyl-carrier-protein] dehydratase (n-C4:0) (__Ecoli_panGEMs__3HAD40)
   (3R)-3-Hydroxyacyl-[acyl-carrier protein] -> But-2-enoyl-[acyl-carrier protein] + water  (cytosol)
   Genes: OOONHCIN_02565 or OOONHCIN_03418

101. Enoyl-[acyl-carrier-protein] reductase (NADPH) (n-C4:0) (__Ecoli_panGEMs__EAR40y)
   But-2-enoyl-[acyl-carrier protein] + hydron + NADPH(4-) -> Butyryl-ACP (n-C4:0ACP) + NADP(3-)  (cytosol)
   Genes: OOONHCIN_02238

102. 3-oxoacyl-[acyl-carrier-protein] synthase (n-C6:0) (__Ecoli_panGEMs__3OAS60)
   Butyryl-ACP (n-C4:0ACP) + hydron + Malonyl-[acyl-carrier protein] -> 3-Oxohexanoyl-[acyl-carrier protein] + Acyl carrier protein + carbon dioxide  (cytosol)
   Genes: OOONHCIN_02426 or OOONHCIN_00902

103. 3-oxoacyl-[acyl-carrier-protein] reductase (n-C6:0) (__Ecoli_panGEMs__3OAR60)
   3-Oxohexanoyl-[acyl-carrier protein] + hydron + NADPH(4-) <-> (R)-3-Hydroxyhexanoyl-[acyl-carrier protein] + NADP(3-)  (cytosol)
   Genes: OOONHCIN_02428

104. 3-hydroxyacyl-[acyl-carrier-protein] dehydratase (n-C6:0) (__Ecoli_panGEMs__3HAD60)
   (R)-3-Hydroxyhexanoyl-[acyl-carrier protein] -> water + Trans-Hex-2-enoyl-[acyl-carrier protein]  (cytosol)
   Genes: OOONHCIN_02565 or OOONHCIN_03418

105. Enoyl-[acyl-carrier-protein] reductase (NADPH) (n-C6:0) (__Ecoli_panGEMs__EAR60y)
   hydron + NADPH(4-) + Trans-Hex-2-enoyl-[acyl-carrier protein] -> Hexanoyl-ACP (n-C6:0ACP) + NADP(3-)  (cytosol)
   Genes: OOONHCIN_02238

106. 3-oxoacyl-[acyl-carrier-protein] synthase (n-C8:0) (__Ecoli_panGEMs__3OAS80)
   hydron + Hexanoyl-ACP (n-C6:0ACP) + Malonyl-[acyl-carrier protein] -> 3-Oxooctanoyl-[acyl-carrier protein] + Acyl carrier protein + carbon dioxide  (cytosol)
   Genes: OOONHCIN_00902 or OOONHCIN_02426

107. 3-oxoacyl-[acyl-carrier-protein] reductase (n-C8:0) (__Ecoli_panGEMs__3OAR80)
   3-Oxooctanoyl-[acyl-carrier protein] + hydron + NADPH(4-) <-> (R)-3-Hydroxyoctanoyl-[acyl-carrier protein] + NADP(3-)  (cytosol)
   Genes: OOONHCIN_02428

108. 3-hydroxyacyl-[acyl-carrier-protein] dehydratase (n-C8:0) (__Ecoli_panGEMs__3HAD80)
   (R)-3-Hydroxyoctanoyl-[acyl-carrier protein] -> water + Trans-Oct-2-enoyl-[acyl-carrier protein]  (cytosol)
   Genes: OOONHCIN_02565 or OOONHCIN_03418

109. Enoyl-[acyl-carrier-protein] reductase (NADPH) (n-C8:0) (__Ecoli_panGEMs__EAR80y)
   hydron + NADPH(4-) + Trans-Oct-2-enoyl-[acyl-carrier protein] -> NADP(3-) + Octanoyl-ACP (n-C8:0ACP)  (cytosol)
   Genes: OOONHCIN_02238

110. Fatty-acyl-ACP hydrolase (__Ecoli_panGEMs__FA80ACPHi)
   water + Octanoyl-ACP (n-C8:0ACP) -> Acyl carrier protein + hydron + octanoate  (cytosol)
   Genes: OOONHCIN_03198

111. CDP-diacylglycerol synthetase (n-C16:1) (__Ecoli_panGEMs__DASYN161)
   CTP(4-) + hydron + 1,2-dihexadec-9-enoyl-sn-glycerol 3-phosphate -> CDP-1,2-dihexadec-9-enoylglycerol + diphosphate(3-)  (cytosol)
   Genes: OOONHCIN_03423

112. CDP-Diacylglycerol pyrophostatase (n-C16:1) (__Ecoli_panGEMs__CDAPPA161)
   CDP-1,2-dihexadec-9-enoylglycerol + water -> cytidine 5'-monophosphate(2-) + 2 hydron + 1,2-dihexadec-9-enoyl-sn-glycerol 3-phosphate  (cytosol)
   Genes: OOONHCIN_04695

113. Phosphatidate phosphatase (n-C16:1) (__Ecoli_panGEMs__PAPA161)
   water + 1,2-dihexadec-9-enoyl-sn-glycerol 3-phosphate -> 1,2-di-palmitoleoyl-2-sn-glycerol + hydrogenphosphate  (cytosol)
   Genes: OOONHCIN_02249

114. Diacylglycerol kinase (n-C16:1) (__Ecoli_panGEMs__DAGK161)
   1,2-di-palmitoleoyl-2-sn-glycerol + ATP(4-) -> ADP(3-) + hydron + 1,2-dihexadec-9-enoyl-sn-glycerol 3-phosphate  (cytosol)
   Genes: OOONHCIN_04834

115. Ribonucleoside-diphosphate reductase (ADP) (glutaredoxin) (__Ecoli_panGEMs__RNDR1b)
   ADP(3-) + Glutaredoxin (reduced) -> dADP(3-) + Glutaredoxin (oxidized) + water  (cytosol)
   Genes: (OOONHCIN_00535 and OOONHCIN_00534 and OOONHCIN_02457) or (OOONHCIN_00535 and OOONHCIN_00534 and OOONHCIN_04358) or (OOONHCIN_02678 and OOONHCIN_00535 and OOONHCIN_00534) or (OOONHCIN_00535 and OOONHCIN_00534 and OOONHCIN_01863)